One subsystem of AGORA2 Streptococcus agalactiae GB00300, a genome-scale metabolic model of Streptococcus agalactiae GB00300, version 2.01: 16 reactions and 26 genes.

1. ATP:erythritol 4-phosphotransferase
   ATP + Erythritol ⇌ ADP + D-Erythritol 4-phosphate  (cytosol)
   Genes: WP_000093530.1 or SAG0324_RS119460

2. Fructose-2, 6-Bisphosphate 2-Phosphatase, EC 3.1.3.46
   beta-D-fructofuranose 2,6-bisphosphate(4-) + H2O → D-Fructose 6-phosphate + phosphate  (cytosol)
   Genes: SAG0324_RS112610

3. ADP:D-fructose-6-phosphate 1-phosphotransferase
   ADP + D-Fructose 6-phosphate ⇌ AMP + D-Fructose 1,6-bisphosphate + H+  (cytosol)
   Genes: SAG0324_RS117450 or WP_000065857.1

4. ITP:D-fructose-6-phosphate 1-phosphotransferase
   D-Fructose 6-phosphate + ITP(3-) ⇌ D-Fructose 1,6-bisphosphate + H+ + IDP(3-)  (cytosol)
   Genes: SAG0324_RS121255

5. D-Fructose-6-phosphate D-erythrose-4-phosphate-lyase, EC 4.1.2.22
   D-Fructose 6-phosphate + phosphate → Acetyl phosphate + D-Erythrose 4-phosphate + H2O  (cytosol)
   Genes: SAG0324_RS121125

6. Mannose-6-Phosphate Isomerase, EC 5.3.1.8
   D-Mannose 6-phosphate ⇌ D-Fructose 6-phosphate  (cytosol)
   Genes: SAG0324_RS120375 or SAG0324_RS120545 or WP_001294263.1

7. UTP:D-Fructose-6-Phosphate 1-Phosphotransferase
   D-Fructose 6-phosphate + UTP → D-Fructose 1,6-bisphosphate + H+ + UDP  (cytosol)
   Genes: SAG0324_RS121255

8. Fucokinase, EC 2.7.1.52
   ATP + L-fucose → ADP + L-Fucose 1-phosphate + H+  (cytosol)
   Genes: SAG0324_RS112540 or WP_000640753.1

9. Rhamnulose-1-phosphate aldolase, EC 4.1.2.19
   L-Rhamnulose 1-phosphate ⇌ Dihydroxyacetone phosphate + (S)-lactaldehyde  (cytosol)
   Genes: (WP_000221976.1 or SAG0324_RS115955) or SAG0324_RS121125

10. D-Fructose 1-Phosphate D-Glyceraldehyde-3-Phosphate-Lyase, EC 4.1.2.13
   D-Fructose 1-phosphate ⇌ Dihydroxyacetone phosphate + D-Glyceraldehyde  (cytosol)
   Genes: SAG0324_RS117410

11. Triokinase, EC 2.7.1.28
   ATP + D-Glyceraldehyde → ADP + Glyceraldehyde 3-phosphate + H+  (cytosol)
   Genes: SAG0324_RS0111590 or SAG0324_RS113290 or SAG0324_RS118510 or QOR44_RS03790 [WP_000869903.1]

12. salicylaldehyde:NAD+ oxidoreductase
   H2O + NAD+ + Salicylaldehyde ⇌ 2 H+ + NADH + Salicylic acid, o-Hydroxybenzoic acid  (cytosol)
   Genes: SAG0324_RS113195 or WP_000542450.1

13. xylose isomerase, EC 5.3.1.5
   D-glucose ⇌ D-Fructose  (cytosol)
   Genes: SAG0324_RS119080 or QOR44_RS02235 [WP_000148892.1]

14. Hexokinase (D-Fructose:ATP), EC 2.7.1.1, 2.7.1.4
   ATP + D-Fructose → ADP + D-Fructose 6-phosphate + H+  (cytosol)
   Genes: SAG0324_RS120550 or WP_000164273.1

15. Ketohexokinase, EC 2.7.1.3
   ATP + D-Fructose → ADP + D-Fructose 1-phosphate + H+  (cytosol)
   Genes: SAG0324_RS113635

16. UTP:D-Tagatose 6-phosphate 1-phosphotransferase
   D-Tagatose 6-phosphate + UTP ⇌ H+ + D-Tagatose 1,6-biphosphate + UDP  (cytosol)
   Genes: SAG0324_RS121255

Genes: SAG0324_RS117450, WP_000065857.1, WP_000093530.1, SAG0324_RS119460, SAG0324_RS121125, SAG0324_RS117410, SAG0324_RS112610, SAG0324_RS112540, WP_000640753.1, SAG0324_RS120550, WP_000164273.1, SAG0324_RS121255, SAG0324_RS113635, SAG0324_RS120375, SAG0324_RS120545, WP_001294263.1, WP_000221976.1, SAG0324_RS115955, SAG0324_RS113195, WP_000542450.1, SAG0324_RS0111590, SAG0324_RS113290, SAG0324_RS118510, QOR44_RS03790, SAG0324_RS119080, QOR44_RS02235

Subsystem: Fructose and mannose metabolism